Lactobacillus kunkeei strain AR114 (Tjmoutinho/Lactobacillus): Vitamin B6 metabolism
Organism: Apilactobacillus kunkeei
7 reactions and 4 genes.
The model file names no subsystems; reactions are grouped by the subsystem or pathway that their identifiers have in BiGG, VMH, KEGG or MetaCyc, so a group may be only a fragment of its pathway.

1. D-erythrose 4-phosphate:NAD+ oxidoreductase (rxn01331_c), EC 1.2.1.72
   H2O + NAD + D-Erythrose4-phosphate → NADH + 2 H+ + 4-Phosphoerythronate  (cytosol)
   Genes: 148814_._6_._peg_._1078

2. ATP:pyridoxal 5'-phosphotransferase (rxn00124_c), EC 2.7.1.35
   ATP + Pyridoxal ⇌ ADP + Pyridoxal phosphate + H+  (cytosol)
   Genes: 148814_._6_._peg_._650

3. O-Phospho-4-hydroxy-L-threonine phospho-lyase (adding water) (rxn03446_c), EC 4.2.3.1
   H2O + 4-(Phosphonooxy)-threonine → Phosphate + 4-Hydroxy-L-threonine  (cytosol)
   Genes: 148814_._6_._peg_._649

4. ATP:pyridoxine 5'-phosphotransferase (rxn01396_c), EC 2.7.1.-, 2.7.1.35
   ATP + Pyridoxol ⇌ ADP + H+ + Pyridoxine phosphate  (cytosol)
   Genes: 148814_._6_._peg_._650

5. ATP:pyridoxal 5'-phosphotransferase (rxn01807_c), EC 2.7.1.35
   ATP + PM ⇌ ADP + H+ + Pyridoxamine phosphate  (cytosol)
   Genes: 148814_._6_._peg_._650

6. O-Phospho-4-hydroxy-L-threonine:2-oxoglutarate aminotransferase (rxn03445_c), EC 2.6.1.52
   2-Oxoglutarate + 4-(Phosphonooxy)-threonine ⇌ L-Glutamate + 2-Oxo-3-hydroxy-4-phosphobutanoate  (cytosol)
   Genes: 148814_._6_._peg_._1118

7. Pyridoxal 5-phosphate synthase (rxn05144_c)
   L-Glutamine + Glyceraldehyde3-phosphate + D-Ribulose5-phosphate → 3 H2O + Phosphate + Pyridoxal phosphate + L-Glutamate + H+  (cytosol)